One subsystem of AGORA2 Salmonella enterica subsp enterica serovar Montevideo str CT 02035327, a genome-scale metabolic model of Salmonella enterica subsp enterica serovar Montevideo str CT 02035327, version 2.01: 6 reactions and 8 genes.

1. Adenosine phosphosulfate reductase (Menaquinol), EC 1.8.4.8
   Menaquinol 8 + Phosphoadenosine phosphosulfate → 2 proton + Menaquinone 8 + adenosine 3,5-bismonophosphate(4-) + Sulfite  (cytosol)
   Genes: 882862.3.4538_12.peg

2. sulfite reductase (NADPH2), EC 1.8.1.2
   5 proton + 3 Nicotinamide adenine dinucleotide phosphate - reduced + Sulfite → 3 Water + Hydrogen sulfide + 3 Nicotinamide adenine dinucleotide phosphate  (cytosol)
   Genes: 882862.3.3984_15.peg or 882862.3.4539_14.peg

3. Thiosulfate Sulfurtransferase, EC 2.8.1.1
   hydrogen cyanide + thiosulfate(2-) ⇌ proton + Sulfite + thiocyanate  (cytosol)
   Genes: SEEM5327_RS37640

4. Sulfate adenyltransferase, EC 2.7.7.4
   ATP + GTP + Water + sulfate → 5-adenylyl sulfate(2-) + GDP + hydrogenphosphate + Diphosphate  (cytosol)
   Genes: SEEM5327_RS44965 and SEEM5327_RS44970

5. AMP,sulfite:thioredoxin-disulfide oxidoreductase(adenosine-5-phosphosulfate-forming), EC 1.8.4.10
   Water + Phosphoadenosine phosphosulfate + Reduced thioredoxin → AMP + 2 proton + hydrogenphosphate + Sulfite + Oxidized thioredoxin  (cytosol)
   Genes: unknown gene and SEEM5327_RS45020

6. Thioredoxin reductase (EC 1.8.1.9)
   proton + Nicotinamide adenine dinucleotide phosphate - reduced + Oxidized thioredoxin ⇌ Nicotinamide adenine dinucleotide phosphate + Reduced thioredoxin  (cytosol)
   Genes: SEEM5327_RS40540

Genes: 882862.3.4538_12.peg, SEEM5327_RS45020, SEEM5327_RS44965, SEEM5327_RS44970, 882862.3.3984_15.peg, 882862.3.4539_14.peg, SEEM5327_RS37640, SEEM5327_RS40540

Subsystem: Sulfur metabolism